One subsystem of SRR9220207.asm1 (Gibbons-Lab/2021_microbiome_course_data), a genome-scale metabolic model of an organism or community that the file does not name: 4 reactions and 2 genes.
The model file names no subsystems; reactions are grouped by the subsystem or pathway that their identifiers have in BiGG, VMH, KEGG or MetaCyc, so a group may be only a fragment of its pathway.

reaction | equation | compartment | EC | gene rule | PMID
APAT_1 | ATP + Propionate (n-C3:0) <=> Propionyladenylate + Diphosphate | cytosol | - | k141_110_5 | -
PACPT_1 | CoA + Propionyladenylate <=> AMP + Propanoyl-CoA | cytosol | - | k141_110_5 | -
Propionyl-CoA carboxylase | ATP + Bicarbonate + Propanoyl-CoA => ADP + H+ + (S)-Methylmalonyl-CoA + Phosphate | cytosol | 6.4.1.3 | k141_2_34 | -
(S)-Methylmalonate semialdehyde:NAD+ oxidoreductase (CoA-propanoylating) | CoA + (S)-Methylmalonate semialdehyde + NAD+ => CO2 + NADH + Propanoyl-CoA | cytosol | 1.2.1.27 | - | -

Genes: k141_110_5, k141_2_34

Subsystem: Propanoate metabolism